AGORA2 Pseudomonas aeruginosa 152504: Drug metabolism
Organism: Pseudomonas aeruginosa 152504
16 reactions and 5 genes.
Reactions are grouped by the subsystem they have in other AGORA2 strains.

1. Dihydrouracil Dehydrogenase (NADP) (5,6-dihydro-fluorouracil) (56DFURADH)
   5,6-Dihydro-5-fluorouracil + NADP+ ⇌ 5-Fluorouracil + H+ + NADPH  (cytoplasm)
   Genes: 983919.3.2017_36.peg

2. Glycerone Phosphate Phosphohydrolase (Fostamatinib), periplasmatic (ALKP_R788epp)
   O2 [periplasm] + R788 (Fostamatinib) [periplasm] → CO2 [periplasm] + H+ [cytoplasm] + phosphate [cytoplasm] + R406 [periplasm]

3. Balsalazide Microbiota azo-reduction (NAD) (BZD_AR_NADi)
   Balsalazide + 2 H+ + 2 NADH ⇌ 5-Aminosalicylic Acid (Mesalamine) + 4-Aminobenzoyl-Beta-Alanine + 2 NAD+  (cytoplasm)
   Genes: 983919.3.1007_3.peg

4. 5-aminosalicylic acid acetylation (AC5ASAc)
   5-Aminosalicylic Acid (Mesalamine) + Acetyl-CoA → N-Acetyl-5-Aminosalicylic Acid + CoA  (cytoplasm)
   Genes: 983919.3.3500_48.peg

5. Olsalazine Microbiota azo-reduction (NAD) (OLSA_AR_NADi)
   2 H+ + 2 NADH + Olsalazine ⇌ 2 5-Aminosalicylic Acid (Mesalamine) + 2 NAD+  (cytoplasm)
   Genes: 983919.3.1007_3.peg

6. Sulfasalazine Microbiota azo-reduction (NAD) (SSZ_AR_NADi)
   3 H+ + 2 NADH + Sulfasalazine ⇌ 5-Aminosalicylic Acid (Mesalamine) + 2 NAD+ + Sulfapyridine  (cytoplasm)
   Genes: 983919.3.1007_3.peg

7. Chloramphenicol Microbiota nitroreduction (CAP_NR)
   Chloramphenicol + H+ + NADPH ⇌ H2O + NADP+ + Nitrosochloramphenicol  (cytoplasm)
   Genes: 983919.3.2447.peg

8. Cytochrome Cbb3 oxidase (Ubiquinol), periplasmatic (CCOuqpp)
   4 H+ [cytoplasm] + 0.5 O2 [cytoplasm] + Ubiquinol-8 [cytoplasm] → H2O [cytoplasm] + 4 H+ [periplasm] + Ubiquinone-8 [cytoplasm]

9. Clonazepam Microbiota nitroreduction (CZP_NR)
   Clonazepam + 3 H+ + 3 NADPH ⇌ 7-Aminoclonazepam + 2 H2O + 3 NADP+  (cytoplasm)
   Genes: 983919.3.2447.peg

10. Cytosine Deaminase (5-Fluorocytosine) (FCSND)
   5-Fluorocytosine + H2O + H+ → 5-Fluorouracil + Ammonium  (cytoplasm)
   Genes: 983919.3.2015.peg

11. H+/K+ Gastric/Non-Gastric P-ATPase And ABC ATPase, periplasmatic (HKtpp), EC 3.6.3.10, 3.6.3.12
   ATP [cytoplasm] + H2O [cytoplasm] + potassium [periplasm] → ADP [cytoplasm] + H+ [periplasm] + potassium [cytoplasm] + phosphate [cytoplasm]

12. 5-aminosalicylic acid acetylation (ISNZDAc)
   Acetyl-CoA + Isoniazid ⇌ N-Acetylisoniazid + CoA  (cytoplasm)
   Genes: 983919.3.3500_48.peg

13. Neoprontosil Microbiota azo-reduction (NAD) (NEOPRONT_AR_NADi)
   5 H+ + 5 NADH + Neoprontosil + 2 Ammonium ⇌ 4 H2O + 5 NAD+ + 3 Sulfanilamide  (cytoplasm)
   Genes: 983919.3.1007_3.peg

14. Prontosil Microbiota azo-reduction (NAD) (PRONT_AR_NADi)
   2 H+ + 2 NADH + Prontosil ⇌ 2 NAD+ + Sulfanilamide + 1,2,4-Triaminobenzene  (cytoplasm)
   Genes: 983919.3.1007_3.peg

15. Nitrazepam Microbiota nitroreduction (NZP_NR)
   3 H+ + 3 NADPH + Nitrazepam, Benzalin, Neozepam ⇌ 7-Amino Nitrozepam + 2 H2O + 3 NADP+  (cytoplasm)
   Genes: 983919.3.2447.peg

16. NAD(P) transhydrogenase, periplasmatic (THD2pp), EC 1.6.1.1
   2 H+ [periplasm] + NADH [cytoplasm] + NADP+ [cytoplasm] → 2 H+ [cytoplasm] + NAD+ [cytoplasm] + NADPH [cytoplasm]

Genes: 983919.3.2017_36.peg, 983919.3.3500_48.peg, 983919.3.1007_3.peg, 983919.3.2447.peg, 983919.3.2015.peg